One subsystem of Path2Models BMID000000140749, a genome-scale metabolic model of Lachancea thermotolerans (strain ATCC 56472 / CBS 6340 / NRRL Y-8284): 27 reactions and 18 genes.
The model assigns no subsystems; reactions are grouped by the KEGG pathway of their KEGG reaction, so a group may be only a fragment of its pathway. Arrows are two-way because the pipeline did not curate directions.

- 2-oxoglutarate + L-tyrosine zwitterion <=> 3-(4-hydroxyphenyl)pyruvate + L-glutamate in the intracellular. L-tyrosine:2-oxoglutarate aminotransferase (EC 2.6.1.1, 2.6.1.5, 2.6.1.57, 2.6.1.9), encoded by ARO8 [KLTH0G02002g] or AAT2 [KLTH0D04224g] or AAT1 [KLTH0D05478g] or HIS5 [KLTH0G09614g] or ARO9 [KLTH0B06270g].
- pyruvate + L-tyrosine zwitterion <=> 3-(4-hydroxyphenyl)pyruvate + L-alanine zwitterion in the intracellular. L-tyrosine:pyruvate aminotransferase (EC 2.6.1.58), encoded by ARO9 [KLTH0B06270g] or AAT2 [KLTH0D04224g] or AAT1 [KLTH0D05478g] or ARO8 [KLTH0G02002g] or HIS5 [KLTH0G09614g].
- CO(2) + 3-(4-hydroxyphenyl)pyruvate + NADPH <=> NADP(+) + prephenate in the intracellular. Prephenate:NADP+ oxidoreductase(decarboxylating) (EC 1.3.1.13, 1.3.1.43), encoded by TYR1 [KLTH0E13794g] or LOC1 [KLTH0A02134g].
- H(+) + NADPH + 3-Dehydroshikimate <=> NADP(+) + shikimate in the intracellular. Shikimate:NADP+ 3-oxidoreductase (EC 1.1.1.25, 1.1.1.282), encoded by ARO1 [KLTH0G13090g].
- H(+) + 3-phosphoshikimate + ADP <=> ATP + shikimate in the intracellular. ATP:shikimate 3-phosphotransferase (EC 2.7.1.71), encoded by ARO1 [KLTH0G13090g].
- 3-Dehydroshikimate + pyrroloquinoline quinol(3-) <=> pyrroloquinoline quinone + shikimate in the intracellular. Shikimate:pyrroloquinoline-quinone 3-oxidoreductase (EC 1.1.5.8, 1.1.99.25), encoded by ARO1 [KLTH0G13090g].
- H(+) + NADH(2-) + 3-Dehydroshikimate <=> shikimate + NAD(+) in the intracellular. shikimate:NAD+ 3-oxidoreductase (EC 1.1.1.-, 1.1.1.25, 1.1.1.282), encoded by ARO1 [KLTH0G13090g].
- H2O + NAD(+) + L-phenylalanine <=> H(+) + NADH(2-) + NH4(+) + keto-phenylpyruvate in the intracellular. L-phenylalanine:NAD+ oxidoreductase (deaminating) (EC 1.4.1.20, 1.4.1.9), encoded by ARO9 [KLTH0B06270g] or AAT2 [KLTH0D04224g] or AAT1 [KLTH0D05478g] or ARO8 [KLTH0G02002g] or HIS5 [KLTH0G09614g].
- prephenate + NAD(+) <=> NADH(2-) + CO(2) + 3-(4-hydroxyphenyl)pyruvate in the intracellular. Prephenate:NAD+ oxidoreductase(decarboxylating) (EC 1.3.1.12, 1.3.1.43, 1.3.1.52), encoded by TYR1 [KLTH0E13794g] or LOC1 [KLTH0A02134g].
- H(+) + H2O + dioxygen + L-tyrosine zwitterion <=> H(+) + NH4(+) + 3-(4-hydroxyphenyl)pyruvate + hydrogen peroxide in the intracellular. L-Tyrosine:oxygen oxidoreductase (deaminating) (EC 1.4.3.2), encoded by ARO9 [KLTH0B06270g] or AAT2 [KLTH0D04224g] or AAT1 [KLTH0D05478g] or ARO8 [KLTH0G02002g] or HIS5 [KLTH0G09614g].
- H(+) + anthranilate + H2O + pyruvate <=> NH4(+) + chorismate(2-) in the intracellular. chorismate pyruvate-lyase (amino-accepting; anthranilate-forming) (EC 4.1.3.27), encoded by TRP3 [KLTH0B00968g] or TRP2 [KLTH0C07084g].
- chorismate(2-) + phosphate <=> 5-O-(1-carboxylatovinyl)-3-phosphonatoshikimate in the intracellular. 5-O-(1-Carboxyvinyl)-3-phosphoshikimate phosphate-lyase (chorismate-forming) (EC 4.2.3.5), encoded by ARO2 [KLTH0F09218g].
- 3-phosphoshikimate + phosphoenolpyruvate <=> 5-O-(1-carboxylatovinyl)-3-phosphonatoshikimate + phosphate in the intracellular. Phosphoenolpyruvate:3-phosphoshikimate 5-O-(1-carboxyvinyl)-transferase (EC 2.5.1.19), encoded by ARO1 [KLTH0G13090g].
- H(+) + anthranilate + pyruvate + L-glutamate <=> chorismate(2-) + L-glutamine zwitterion in the intracellular. Chorismate pyruvate-lyase (amino-accepting) (EC 4.1.3.27), encoded by TRP3 [KLTH0B00968g] or TRP2 [KLTH0C07084g].
- chorismate(2-) <=> prephenate in the intracellular. Chorismate pyruvatemutase (EC 5.4.99.5), encoded by ARO7 [KLTH0E15246g].
- H(+) + prephenate <=> CO(2) + H2O + keto-phenylpyruvate in the intracellular. prephenate hydro-lyase (decarboxylating; phenylpyruvate-forming) (EC 1.3.1.12, 4.2.1.51, 4.2.1.91), encoded by PHA2 [KLTH0F19206g].
- H(+) + 1-(2-carboxylatophenylamino)-1-deoxy-D-ribulose 5-phosphate(3-) <=> CO(2) + H2O + (1S,2R)-1-C-(indol-3-yl)glycerol 3-phosphate(2-) in the intracellular. 1-(2-Carboxyphenylamino)-1-deoxy-D-ribulose-5-phosphate carboxy-lyase(cyclizing) (EC 4.1.1.48), encoded by TRP3 [KLTH0B00968g].
- H2O + D-glyceraldehyde 3-phosphate + L-tryptophan zwitterion <=> L-serine + (1S,2R)-1-C-(indol-3-yl)glycerol 3-phosphate(2-) in the intracellular. L-serine hydro-lyase [adding 1-C-(indol-3-yl)glycerol 3-phosphate; L-tryptophan and glyceraldehyde-3-phosphate-forming] (EC 4.2.1.20), encoded by TRP5 [KLTH0E07348g].
- H(+) + L-arogenate(1-) <=> CO(2) + H2O + L-phenylalanine in the intracellular. L-arogenate hydro-lyase (decarboxylating; L-phenylalanine-forming) (EC 4.2.1.51, 4.2.1.91), encoded by PHA2 [KLTH0F19206g].
- 2-oxoglutarate + L-phenylalanine <=> keto-phenylpyruvate + L-glutamate in the intracellular. L-Phenylalanine:2-oxoglutarate aminotransferase (EC 2.6.1.1, 2.6.1.24, 2.6.1.42, 2.6.1.5, 2.6.1.57, 2.6.1.58, 2.6.1.60, 2.6.1.7, 2.6.1.9), encoded by ARO8 [KLTH0G02002g] or HIS5 [KLTH0G09614g] or AAT2 [KLTH0D04224g] or AAT1 [KLTH0D05478g] or ARO9 [KLTH0B06270g].
- pyruvate + L-phenylalanine <=> keto-phenylpyruvate + L-alanine zwitterion in the intracellular. L-phenylalanine:pyruvate aminotransferase (EC 2.6.1.58), encoded by ARO9 [KLTH0B06270g] or AAT2 [KLTH0D04224g] or AAT1 [KLTH0D05478g] or ARO8 [KLTH0G02002g] or HIS5 [KLTH0G09614g].
- H2O + dioxygen + L-phenylalanine <=> NH4(+) + keto-phenylpyruvate + hydrogen peroxide in the intracellular. L-Phenylalanine:oxygen oxidoreductase (deaminating) (EC 1.4.3.2), encoded by ARO9 [KLTH0B06270g] or AAT2 [KLTH0D04224g] or AAT1 [KLTH0D05478g] or ARO8 [KLTH0G02002g] or HIS5 [KLTH0G09614g].
- H2O + D-erythrose 4-phosphate(2-) + phosphoenolpyruvate <=> 7-phospho-2-dehydro-3-deoxy-D-arabino-heptonate + phosphate in the intracellular. Phosphoenolpyruvate:D-erythrose-4-phosphate C-(1-carboxyvinyl)transferase (phosphate hydrolysing, 2-carboxy-2-oxoethyl-forming) (EC 2.5.1.54, 4.1.2.15), encoded by ARO3 [KLTH0C07370g] or ARO4 [KLTH0H05346g].
- (-)-3-dehydroquinate + phosphate <=> 7-phospho-2-dehydro-3-deoxy-D-arabino-heptonate in the intracellular. 2-Dehydro-3-deoxy-D-arabino-heptonate 7-phosphate phosphate-lyase (cyclyzing) (EC 4.2.3.4, 4.6.1.3), encoded by ARO1 [KLTH0G13090g].
- anthranilate + 5-phosphoribosyl diphosphate <=> diphosphate(3-) + N-(5-phosphonato-beta-D-ribosyl)anthranilate in the intracellular. N-(5-Phospho-D-ribosyl)anthranilate:pyrophosphate phosphoribosyl-transferase (EC 2.4.2.18), encoded by TRP4 [KLTH0F16522g].
- N-(5-phosphonato-beta-D-ribosyl)anthranilate <=> 1-(2-carboxylatophenylamino)-1-deoxy-D-ribulose 5-phosphate(3-) in the intracellular. N-(5-Phospho-beta-D-ribosyl)anthranilate ketol-isomerase (EC 5.3.1.24), encoded by TRP1 [KLTH0G16280g].
- H2O + 3-Dehydroshikimate <=> (-)-3-dehydroquinate in the intracellular. 3-Dehydroquinate hydro-lyase (EC 4.2.1.10), encoded by ARO1 [KLTH0G13090g].

Genes: ARO8, AAT2, AAT1, HIS5, ARO9, TRP5, ARO3, ARO4, ARO2, TRP3, TRP1, TRP4, TRP2, ARO7, PHA2, TYR1, LOC1, ARO1

Subsystem: Phenylalanine, tyrosine and tryptophan biosynthesis